One subsystem of AGORA2 Staphylococcus aureus M1521, a genome-scale metabolic model of Staphylococcus aureus M1521, version 2.01: 5 reactions and 5 genes.

reaction | equation | compartment | EC | gene rule | PMID
acetolactate decarboxylase | (S)-2-Acetolactate + H+ -> (R)-Acetoin + CO2 | cytosol | 4.1.1.5 | UEE_RS14945 or UEE_RS13030 | -
acetoin dehydrogenase complex | (R)-Acetoin + CoA + NAD+ <-> Acetaldehyde + Acetyl-CoA + H+ + NADH | cytosol | 2.3.1.190 | - | -
R R butanediol dehydrogenase | R R 2 3 Butanediol + NAD+ <-> (R)-Acetoin + H+ + NADH | cytosol | 1.1.1.4 | UEE_RS16040 | -
acyl-CoA dehydrogenase (butanoyl-CoA) | crotonoyl-CoA(4-) + H+ + NADH <-> Butanoyl-CoA + NAD+ | cytosol | 1.3.8.1 | UEE_RS13400 or UEE_RS16280 | -
acyl-CoA dehydrogenase (hexanoyl-CoA) | H+ + trans-Hex-2-enoyl-CoA + NADH <-> Hexanoyl-CoA (n-C6:0CoA) + NAD+ | cytosol | 1.3.8.1 | UEE_RS13400 or UEE_RS16280 | -

Genes: UEE_RS14945, UEE_RS13030, UEE_RS13400, UEE_RS16280, UEE_RS16040

Subsystem: Butanoate metabolism